Transport, Inner Membrane in an organism or community that the file does not name (part 1 of 2)
Subsystem of CP043179 (sDiegoMart/coralme), a genome-scale metabolic model of an organism or community that the file does not name. It holds 180 reactions and 163 genes.
The model file names no subsystems; reactions are grouped by the subsystem or pathway that their identifiers have in BiGG, VMH, KEGG or MetaCyc, so a group may be only a fragment of its pathway.

- 2-Acyl-sn-glycero-3-phosphoethanolamine (n-C14:0) [periplasm] → 2-Acyl-sn-glycero-3-phosphoethanolamine (n-C14:0) [cytosol]. 2-Acyl-sn-glycero-3-phosphoethanolamine (n-C14:0) transporter via facilitated diffusion (periplasm), encoded by G_PA14_21750.
- 2-Acyl-sn-glycero-3-phosphoethanolamine (n-C14:1) [periplasm] → 2-Acyl-sn-glycero-3-phosphoethanolamine (n-C14:1) [cytosol]. 2-Acyl-sn-glycero-3-phosphoethanolamine (n-C14:1) transporter via facilitated diffusion (periplasm), encoded by G_PA14_21750.
- 2-Acyl-sn-glycero-3-phosphoglycerol (n-C14:0) [periplasm] → 2-Acyl-sn-glycero-3-phosphoglycerol (n-C14:0) [cytosol]. 2-Acyl-sn-glycero-3-phosphoglycerol (n-C14:0) transporter via facilitated diffusion (periplasm), encoded by G_PA14_21750.
- 2-Acyl-sn-glycero-3-phosphoglycerol (n-C14:1) [periplasm] → 2-Acyl-sn-glycero-3-phosphoglycerol (n-C14:1) [cytosol]. 2-Acyl-sn-glycero-3-phosphoglycerol (n-C14:1) transporter via facilitated diffusion (periplasm), encoded by G_PA14_21750.
- H+ [periplasm] + 2-Dehydro-D-gluconate [periplasm] → H+ [cytosol] + 2-Dehydro-D-gluconate [cytosol]. 2 ketogluconate transporter, encoded by G_PA14_35330.
- H+ [periplasm] + 3,4-Dihydroxybenzoate [periplasm] ⇌ H+ [cytosol] + 3,4-Dihydroxybenzoate [cytosol]. 3,4DHBZ1t LPAREN pp RPAREN, encoded by G_PA14_02900.
- H+ [periplasm] + 3-Methylbutanoic acid [periplasm] → H+ [cytosol] + 3-Methylbutanoic acid [cytosol]. H+/Isovalerate symport (periplasm), no gene assigned.
- H+ [periplasm] + 3-Oxoadipate [periplasm] ⇌ H+ [cytosol] + 3-Oxoadipate [cytosol]. 3OXOADPt LPAREN pp RPAREN, encoded by G_PA14_02810.
- H+ [periplasm] + 4-Aminobutanoate [periplasm] → H+ [cytosol] + 4-Aminobutanoate [cytosol]. 4-aminobutyrate transport in via proton symport (periplasm), encoded by G_PA14_01580.
- Phosphoenolpyruvate [cytosol] + N-Acetyl-D-glucosamine [periplasm] → Pyruvate [cytosol] + N-Acetyl-D-glucosamine 6-phosphate [cytosol]. N-Acetyl-D-glucosamine transport via PEP:Pyr PTS  (periplasm) (EC 2.7.3.9), encoded by G_PA14_04410 and G_PA14_15780 and G_PA14_57980 and G_PA14_15790.
- H+ [periplasm] + Pyruvate [periplasm] ⇌ H+ [cytosol] + Pyruvate [cytosol]. Pyruvate reversible transport via proton symport (periplasm), no gene assigned.
- Cis-Aconitate [periplasm] → Cis-Aconitate [cytosol]. Cisaconitate transport periplasm, encoded by G_PA14_54540 and G_PA14_54570 and G_PA14_54550.
- Sodium [periplasm] + Acetate [periplasm] ⇌ Sodium [cytosol] + Acetate [cytosol]. Na+/Acetate symport (periplasm), encoded by G_PA14_22350.
- H+ [periplasm] + Adenine [periplasm] ⇌ H+ [cytosol] + Adenine [cytosol]. Adenine transport via proton symport (reversible) (periplasm), encoded by G_PA14_62440.
- H+ [periplasm] + 2-Oxoglutarate [periplasm] ⇌ H+ [cytosol] + 2-Oxoglutarate [cytosol]. 2-oxoglutarate reversible transport via symport (periplasm), encoded by G_PA14_72960.
- ATP [cytosol] + H2O [cytosol] + L-Alanine [periplasm] → ADP [cytosol] + Phosphate [cytosol] + H+ [cytosol] + L-Alanine [cytosol]. L-alanine transport via ABC system (periplasm), encoded by G_PA14_09180 or (G_PA14_09180 and G_PA14_64280).
- ATP [cytosol] + H2O [cytosol] + D-Alanyl-D-alanine [periplasm] → ADP [cytosol] + Phosphate [cytosol] + H+ [cytosol] + D-Alanyl-D-alanine [cytosol]. D-alanyl-D-alanine (DalaDala) transport via ABC system (periplasm), encoded by (G_PA14_58420 or G_PA14_58350) and G_PA14_58440 and G_PA14_58450 and G_PA14_58470 and G_PA14_58490.
- Sodium [periplasm] + L-Alanine [periplasm] → Sodium [cytosol] + L-Alanine [cytosol]. L-alanine transport in via sodium symport (periplasm), encoded by G_PA14_35460.
- H+ [periplasm] + Allantoin [periplasm] ⇌ H+ [cytosol] + Allantoin [cytosol]. Allantoin transport in via proton symport (periplasm), encoded by G_PA14_06230.
- H+ [periplasm] + L-Arabinose [cytosol] → H+ [cytosol] + L-Arabinose [periplasm]. L-arabinose transport via proton antiport (periplasm), encoded by G_PA14_10750.
- ATP [cytosol] + H2O [cytosol] + L-Aspartate [periplasm] → ADP [cytosol] + Phosphate [cytosol] + H+ [cytosol] + L-Aspartate [cytosol]. L-aspartate transport via ABC system (periplasm) (EC 3.6.3.21, 3.6.3.-), encoded by G_PA14_46910 and G_PA14_46920 and G_PA14_46950 and G_PA14_46930.
- ATP [cytosol] + H2O [cytosol] + Butanesulfonate [periplasm] → ADP [cytosol] + Phosphate [cytosol] + H+ [cytosol] + Butanesulfonate [cytosol]. Butanesulfonate transport via ABC system (periplasm) (EC 3.6.3.-, 3.6.3.36), encoded by G_PA14_19540 and G_PA14_19580 and G_PA14_19570.
- H+ [periplasm] + Butyrate (n-C4:0) [periplasm] ⇌ H+ [cytosol] + Butyrate (n-C4:0) [cytosol]. Butyrate transport via proton symport, reversible (periplasm), encoded by G_PA14_38610.
- ATP [cytosol] + H2O [cytosol] + Cys-Gly [periplasm] → ADP [cytosol] + Phosphate [cytosol] + H+ [cytosol] + Cys-Gly [cytosol]. L-Cysteinylglycine (Cys-Gly) transport via ABC system (periplasm), encoded by (G_PA14_58420 or G_PA14_58350) and G_PA14_58440 and G_PA14_58450 and G_PA14_58470 and G_PA14_58490.
- ATP [cytosol] + H2O [cytosol] + Choline [periplasm] → ADP [cytosol] + Phosphate [cytosol] + H+ [cytosol] + Choline [cytosol]. Choline transport via ABC system (periplasm) (EC 3.6.3.32), encoded by G_PA14_71000 and G_PA14_71020 and G_PA14_71030.
- H+ [periplasm] + Choline [periplasm] → H+ [cytosol] + Choline [cytosol]. Choline transport via proton symport (periplasm), encoded by G_PA14_12990 or G_PA14_70980.
- H+ [periplasm] + Citrate [periplasm] → H+ [cytosol] + Citrate [cytosol]. Citrate proton symport periplasm, encoded by G_PA14_72280 or G_PA14_72170.
- CO2 [periplasm] ⇌ CO2 [cytosol]. CO2 transporter via diffusion (periplasm), encoded by G_PA_s0001.
- ATP [cytosol] + H2O [cytosol] + L-Carnitine [periplasm] → ADP [cytosol] + Phosphate [cytosol] + H+ [cytosol] + L-Carnitine [cytosol]. L-carnitine transport via ABC system (periplasm) (EC 3.6.3.32), encoded by G_PA14_71160 and G_PA14_71000 and G_PA14_71020.
- H+ [periplasm] + L-Carnitine [periplasm] ⇌ H+ [cytosol] + L-Carnitine [cytosol]. L-carnitine outward transport (H+ antiport), encoded by G_PA14_56470.
- ATP [cytosol] + H2O [cytosol] + Chromate [periplasm] → ADP [cytosol] + Phosphate [cytosol] + H+ [cytosol] + Chromate [cytosol]. Chromate transport via ABC system (periplasm) (EC 3.6.3.25), encoded by (G_PA14_03650 and G_PA14_03700 and G_PA14_03680 and G_PA14_03670) or (G_PA14_03650 and G_PA14_03680 and G_PA14_03670 and G_PA14_45110).
- H+ [periplasm] + Cytosine [periplasm] → H+ [cytosol] + Cytosine [cytosol]. Cytosine transport in via proton symport (periplasm), encoded by G_PA14_67340.
- H+ [periplasm] + Crotonobetaine [periplasm] ⇌ H+ [cytosol] + Crotonobetaine [cytosol]. Cronobetaine outward transport (H+ antiport), encoded by G_PA14_56470.
- H+ [periplasm] + Cyanate [periplasm] → H+ [cytosol] + Cyanate [cytosol]. Cyanate transport via proton symport (periplasm), encoded by G_PA14_03550.
- H+ [periplasm] + D-Alanine [periplasm] → H+ [cytosol] + D-Alanine [cytosol]. D-alanine transport in via proton symport (periplasm), no gene assigned.
- H+ [periplasm] + D Arabinose [cytosol] → H+ [cytosol] + D Arabinose [periplasm]. D-arabinose transport via proton antiport (periplasm), encoded by G_PA14_10750.
- H+ [periplasm] + D-Lactate [periplasm] ⇌ H+ [cytosol] + D-Lactate [cytosol]. D-lactate transport via proton symport (periplasm) (EC 2.7.8.-), encoded by G_PA14_63080.
- H+ [periplasm] + Deoxyribose [periplasm] ⇌ H+ [cytosol] + Deoxyribose [cytosol]. Deoxy D ribose transport via proton symport periplasm, no gene assigned.
- ATP [cytosol] + H2O [cytosol] + Ethanesulfonate [periplasm] → ADP [cytosol] + Phosphate [cytosol] + H+ [cytosol] + Ethanesulfonate [cytosol]. Ethanesulfonate transport via ABC system (periplasm) (EC 3.6.3.-, 3.6.3.36), encoded by G_PA14_19540 and G_PA14_19580 and G_PA14_19570.
- Ethanol [periplasm] ⇌ Ethanol [cytosol]. Ethanol reversible transport via diffusion (periplasm), encoded by G_PA_s0001.
- ATP [cytosol] + H2O [cytosol] + Enterochelin [cytosol] → ADP [cytosol] + Phosphate [cytosol] + H+ [cytosol] + Enterochelin [periplasm]. Enterochelin transport2 via ABC system periplasm, no gene assigned.
- H+ [periplasm] + Enterochelin [cytosol] → H+ [cytosol] + Enterochelin [periplasm]. Enterochelin transport (secretion), encoded by G_PA14_61170.
- 2 H+ [periplasm] + Fumarate [periplasm] → 2 H+ [cytosol] + Fumarate [cytosol]. Fumarate transport via proton symport (2 H) (periplasm), encoded by G_PA14_01460 or G_PA14_49130.
- ATP [cytosol] + H2O [cytosol] + Sn-Glycero-3-phosphocholine [periplasm] → ADP [cytosol] + Phosphate [cytosol] + H+ [cytosol] + Sn-Glycero-3-phosphocholine [cytosol]. Sn-glycerol-3-phosphocholine transport via ABC system (periplasm), no gene assigned.
- ATP [cytosol] + H2O [cytosol] + Sn-Glycero-3-phosphoethanolamine [periplasm] → ADP [cytosol] + Phosphate [cytosol] + H+ [cytosol] + Sn-Glycero-3-phosphoethanolamine [cytosol]. Sn-glycerol-3-phosphoethanolamine transport via ABC system (periplasm), no gene assigned.
- ATP [cytosol] + H2O [cytosol] + Glycerophosphoglycerol [periplasm] → ADP [cytosol] + Phosphate [cytosol] + H+ [cytosol] + Glycerophosphoglycerol [cytosol]. Sn-glycerol-3-phosphoglycerol transport via ABC system (periplasm), no gene assigned.
- ATP [cytosol] + H2O [cytosol] + Sn-Glycero-3-phospho-1-inositol [periplasm] → ADP [cytosol] + Phosphate [cytosol] + H+ [cytosol] + Sn-Glycero-3-phospho-1-inositol [cytosol]. Sn-glycerol-3-phosphoethanolamine transport via ABC system (periplasm), no gene assigned.
- ATP [cytosol] + H2O [cytosol] + Glycerophosphoserine [periplasm] → ADP [cytosol] + Phosphate [cytosol] + H+ [cytosol] + Glycerophosphoserine [cytosol]. Sn-glycerol-3-phosphoserine transport via ABC system (periplasm), no gene assigned.
- ATP [cytosol] + H2O [cytosol] + D-Galactose [periplasm] → ADP [cytosol] + Phosphate [cytosol] + H+ [cytosol] + D-Galactose [cytosol]. D-galactose transport via ABC system (periplasm) (EC 3.6.3.17), no gene assigned.
- H+ [periplasm] + D-Galactarate [periplasm] ⇌ H+ [cytosol] + D-Galactarate [cytosol]. D-galactarte transport via proton symport, reversible (periplasm), encoded by G_PA14_36080.
- H+ [periplasm] + D-Galacturonate [periplasm] ⇌ H+ [cytosol] + D-Galacturonate [cytosol]. D-galacturonate transport via proton symport, reversible (periplasm), encoded by G_PA14_52810 and G_PA14_52840 and G_PA14_52820.
- ATP [cytosol] + H2O [cytosol] + D-Glucose [periplasm] → ADP [cytosol] + Phosphate [cytosol] + D-Glucose [cytosol] + H+ [cytosol]. D-glucose transport via ABC system (periplasm) (EC 3.6.3.17), encoded by G_PA14_22980 and G_PA14_22990 and G_PA14_23000 and G_PA14_23010.
- H+ [periplasm] + D-Gluconate [periplasm] ⇌ H+ [cytosol] + D-Gluconate [cytosol]. D-gluconate transport via proton symport, reversible (periplasm), encoded by G_PA14_34630.
- H+ [periplasm] + D-Glucarate [periplasm] ⇌ H+ [cytosol] + D-Glucarate [cytosol]. D-glucarate transport via proton symport, reversible (periplasm), encoded by G_PA14_36080.
- H+ [periplasm] + D-Glucuronate [periplasm] ⇌ H+ [cytosol] + D-Glucuronate [cytosol]. D-glucuronate transport via proton symport, reversible (periplasm), encoded by G_PA14_52810 and G_PA14_52840 and G_PA14_52820.
- ATP [cytosol] + H2O [cytosol] + L-Glutamate [periplasm] → ADP [cytosol] + L-Glutamate [cytosol] + Phosphate [cytosol] + H+ [cytosol]. L-glutamate transport via ABC system (periplasm) (EC 3.6.3.21, 3.6.3.-), encoded by G_PA14_46910 and G_PA14_46920 and G_PA14_46950 and G_PA14_46930.
- Sodium [periplasm] + L-Glutamate [periplasm] → L-Glutamate [cytosol] + Sodium [cytosol]. Na+/glutamate symport (periplasm), encoded by G_PA14_23160.
- D-Glyceraldehyde [periplasm] ⇌ D-Glyceraldehyde [cytosol]. Glyceraldehyde facilitated diffusion (periplasm), encoded by G_PA14_17980.
- ATP [cytosol] + H2O [cytosol] + Glycine betaine [periplasm] → ADP [cytosol] + Phosphate [cytosol] + H+ [cytosol] + Glycine betaine [cytosol]. Glycine betaine transport via ABC system (periplasm) (EC 3.6.3.32), encoded by (G_PA14_71000 and G_PA14_71020 and G_PA14_71030) or (G_PA14_22330 and G_PA14_71000 and G_PA14_71020).
- H+ [periplasm] + Glycine betaine [periplasm] → H+ [cytosol] + Glycine betaine [cytosol]. Glycine betaine transport via proton symport (periplasm), no gene assigned.
- ATP [cytosol] + H2O [cytosol] + Glycerol 2-phosphate [periplasm] → ADP [cytosol] + Phosphate [cytosol] + H+ [cytosol] + Glycerol 2-phosphate [cytosol]. Sn-Glycerol 2-phosphate transport via ABC system (periplasm), encoded by G_PA14_34390.
- ATP [cytosol] + H2O [cytosol] + Glycerol 3-phosphate [periplasm] → ADP [cytosol] + Phosphate [cytosol] + H+ [cytosol] + Glycerol 3-phosphate [cytosol]. Sn-Glycerol 3-phosphate transport via ABC system (periplasm) (EC 3.6.3.20), encoded by G_PA14_34390.
- Glycerol [cytosol] ⇌ Glycerol [periplasm]. Glycerol transport via channel (periplasm), encoded by G_PA14_17980.
- H+ [periplasm] + Glycine [periplasm] → H+ [cytosol] + Glycine [cytosol]. Glycine transport in via proton symport (periplasm), encoded by G_PA14_54040.
- Sodium [periplasm] + Glycine [periplasm] → Sodium [cytosol] + Glycine [cytosol]. Glycine transport in via sodium symport (periplasm), encoded by G_PA14_35460.
- H+ [periplasm] + Guanine [periplasm] → H+ [cytosol] + Guanine [cytosol]. Guanine transport in via proton symport (periplasm), encoded by G_PA14_44950 or G_PA14_44800.
- H2O [periplasm] ⇌ H2O [cytosol]. H2O transport via diffusion (periplasm), encoded by G_PA14_11660 or G_PA_s0001.
- H2 [periplasm] ⇌ H2 [cytosol]. Hydrogen transport diffusion (periplasm), no gene assigned.
- H+ [periplasm] + Hexanoate (n-C6:0) [periplasm] ⇌ H+ [cytosol] + Hexanoate (n-C6:0) [cytosol]. Hexanoate transport via proton symport, reversible (periplasm), encoded by G_PA14_38610.
- H+ [periplasm] + L-Histidine [periplasm] ⇌ H+ [cytosol] + L-Histidine [cytosol]. L-histidine reversible transport via proton symport (periplasm), encoded by G_PA14_67310 or G_PA14_37630.
- H+ [periplasm] + L-Homoserine [cytosol] → H+ [cytosol] + L-Homoserine [periplasm]. L-homoserineserine efflux via proton symport, encoded by G_PA14_46700 or G_PA14_69310.
- H+ [periplasm] + Isocitrate [periplasm] ⇌ H+ [cytosol] + Isocitrate [cytosol]. Isocitrate transport in via proton symport, encoded by G_PA14_56470 or G_PA14_72170.
- ATP [cytosol] + H2O [cytosol] + L-Isoleucine [periplasm] → ADP [cytosol] + Phosphate [cytosol] + H+ [cytosol] + L-Isoleucine [cytosol]. L-isoleucine transport via ABC system (periplasm), encoded by (G_PA14_50560 and G_PA14_50550 and G_PA14_50540 and G_PA14_50530 and G_PA14_50520) or (G_PA14_64860 and G_PA14_64870 and G_PA14_64890 and G_PA14_64900 and G_PA14_64880) or G_PA14_14100.
- H+ [periplasm] + L-Isoleucine [periplasm] ⇌ H+ [cytosol] + L-Isoleucine [cytosol]. L-isoleucine reversible transport via proton symport (periplasm), encoded by G_PA14_39050.
- ATP [cytosol] + H2O [cytosol] + Isethionic acid [periplasm] → ADP [cytosol] + Phosphate [cytosol] + H+ [cytosol] + Isethionic acid [cytosol]. Isethionate transport via ABC system (periplasm) (EC 3.6.3.-, 3.6.3.36), encoded by G_PA14_19540 and G_PA14_19580 and G_PA14_19570.
- H+ [periplasm] + Lactose [cytosol] → H+ [cytosol] + Lactose [periplasm]. Lactose transport via proton aniport (periplasm), encoded by G_PA14_10750.
- ATP [cytosol] + H2O [cytosol] + L-Cysteate [periplasm] → ADP [cytosol] + Phosphate [cytosol] + H+ [cytosol] + L-Cysteate [cytosol]. L-cysteate transport via ABC system (periplasm) (EC 3.6.3.-), encoded by G_PA14_34510 and G_PA14_02330 and G_PA14_12960.
- ATP [cytosol] + H2O [cytosol] + L-Leucine [periplasm] → ADP [cytosol] + Phosphate [cytosol] + H+ [cytosol] + L-Leucine [cytosol]. L-leucine transport via ABC system (periplasm), encoded by (G_PA14_50560 and G_PA14_50550 and G_PA14_50540 and G_PA14_50530 and G_PA14_50520) or G_PA14_14100 or (G_PA14_64860 and G_PA14_64870 and G_PA14_64890 and G_PA14_64900 and G_PA14_64880).
- H+ [periplasm] + L-Leucine [periplasm] ⇌ H+ [cytosol] + L-Leucine [cytosol]. L-leucine reversible transport via proton symport (periplasm), encoded by G_PA14_39050.
- H+ [periplasm] + L-Lactate [periplasm] ⇌ H+ [cytosol] + L-Lactate [cytosol]. L-lactate reversible transport via proton symport (periplasm) (EC 2.7.8.-), encoded by G_PA14_63080.
- 2 H+ [periplasm] + L-Malate [periplasm] → 2 H+ [cytosol] + L-Malate [cytosol]. Malate transport via proton symport (2 H) (periplasm), encoded by G_PA14_01460 or G_PA14_49130.
- ATP [cytosol] + H2O [cytosol] + Maltohexaose [periplasm] → ADP [cytosol] + Phosphate [cytosol] + H+ [cytosol] + Maltohexaose [cytosol]. Maltohexaose transport via ABC system (periplasm) (EC 3.6.3.-), encoded by G_PA14_34370.
- Methanol [periplasm] ⇌ Methanol [cytosol]. Methanol reversible transport via diffusion (periplasm), encoded by G_PA_s0001.
- H+ [periplasm] + Mn2+ [periplasm] → H+ [cytosol] + Mn2+ [cytosol]. Manganese (Mn+2) transport in via proton symport (periplasm), encoded by G_PA14_56340.
- ATP [cytosol] + H2O [cytosol] + Methanesulfonate [periplasm] → ADP [cytosol] + Phosphate [cytosol] + H+ [cytosol] + Methanesulfonate [cytosol]. Methanesulfonate transport via ABC system (periplasm) (EC 3.6.3.-, 3.6.3.36), encoded by G_PA14_19540 and G_PA14_19580 and G_PA14_19570.
- 2 H+ [periplasm] + Oxaloacetate [periplasm] → 2 H+ [cytosol] + Oxaloacetate [cytosol]. Oxaloacetate transport via proton symport 2 H  periplasm, encoded by G_PA14_49130 or G_PA14_01460.
- 2 H+ [periplasm] + Orotate [periplasm] → 2 H+ [cytosol] + Orotate [cytosol]. Orotate transport via proton symport (2 H) (periplasm), encoded by G_PA14_01460 or G_PA14_49130.
- ATP [cytosol] + H2O [cytosol] + 1,2-didodecanoyl-sn-glycerol 3-phosphate [cytosol] → ADP [cytosol] + Phosphate [cytosol] + H+ [cytosol] + 1,2-didodecanoyl-sn-glycerol 3-phosphate [periplasm]. Phosphatidate transport via ABC system (n-C12:0, periplasm) (EC 3.6.3.-), encoded by G_PA14_66080.
- ATP [cytosol] + H2O [cytosol] + 1,2-ditetradecanoyl-sn-glycerol 3-phosphate [cytosol] → ADP [cytosol] + Phosphate [cytosol] + H+ [cytosol] + 1,2-ditetradecanoyl-sn-glycerol 3-phosphate [periplasm]. Phosphatidate transport via ABC system (n-C14:0, periplasm) (EC 3.6.3.-), encoded by G_PA14_66080.
- ATP [cytosol] + H2O [cytosol] + 1,2-ditetradec-7-enoyl-sn-glycerol 3-phosphate [cytosol] → ADP [cytosol] + Phosphate [cytosol] + H+ [cytosol] + 1,2-ditetradec-7-enoyl-sn-glycerol 3-phosphate [periplasm]. Phosphatidate transport via ABC system (n-C14:1, periplasm) (EC 3.6.3.-), encoded by G_PA14_66080.
- ATP [cytosol] + H2O [cytosol] + 1,2-dihexadecanoyl-sn-glycerol 3-phosphate [cytosol] → ADP [cytosol] + Phosphate [cytosol] + H+ [cytosol] + 1,2-dihexadecanoyl-sn-glycerol 3-phosphate [periplasm]. Phosphatidate transport via ABC system (n-C16:0, periplasm) (EC 3.6.3.-), encoded by G_PA14_66080.
- ATP [cytosol] + H2O [cytosol] + 1,2-dihexadec-9-enoyl-sn-glycerol 3-phosphate [cytosol] → ADP [cytosol] + Phosphate [cytosol] + H+ [cytosol] + 1,2-dihexadec-9-enoyl-sn-glycerol 3-phosphate [periplasm]. Phosphatidate transport via ABC system (n-C16:1, periplasm) (EC 3.6.3.-), encoded by G_PA14_66080.
- ATP [cytosol] + H2O [cytosol] + 1,2-dioctadecanoyl-sn-glycerol 3-phosphate [cytosol] → ADP [cytosol] + Phosphate [cytosol] + H+ [cytosol] + 1,2-dioctadecanoyl-sn-glycerol 3-phosphate [periplasm]. Phosphatidate transport via ABC system (n-C18:0, periplasm) (EC 3.6.3.-), encoded by G_PA14_66080.
- ATP [cytosol] + H2O [cytosol] + 1,2-dioctadec-11-enoyl-sn-glycerol 3-phosphate [cytosol] → ADP [cytosol] + Phosphate [cytosol] + H+ [cytosol] + 1,2-dioctadec-11-enoyl-sn-glycerol 3-phosphate [periplasm]. Phosphatidate transport via ABC system (n-C18:1, periplasm) (EC 3.6.3.-), encoded by G_PA14_66080.
- Sodium [periplasm] + Phenylacetic acid [periplasm] ⇌ Sodium [cytosol] + Phenylacetic acid [cytosol]. Phenylacetic acid transport via sodium symport MSF, encoded by G_PA14_22350.
- ATP [cytosol] + H2O [cytosol] + Phosphatidylethanolamine (didodecanoyl, n-C12:0) [cytosol] → ADP [cytosol] + Phosphate [cytosol] + H+ [cytosol] + Phosphatidylethanolamine (didodecanoyl, n-C12:0) [periplasm]. Phosphatidylethanolamine transport via ABC system (n-C12:0, periplasm) (EC 3.6.3.-), encoded by G_PA14_66080.
- ATP [cytosol] + H2O [cytosol] + Phosphatidylethanolamine (ditetradecanoyl, n-C14:0) [cytosol] → ADP [cytosol] + Phosphate [cytosol] + H+ [cytosol] + Phosphatidylethanolamine (ditetradecanoyl, n-C14:0) [periplasm]. Phosphatidylethanolamine transport via ABC system (n-C14:0, periplasm), encoded by G_PA14_22440 or G_PA14_49970.